Aromatic Compound degradation in an organism or community that the file does not name
Subsystem of SRR9275155.asm1 (Gibbons-Lab/2021_microbiome_course_data), a genome-scale metabolic model of an organism or community that the file does not name. It holds 7 reactions and 7 genes.
The model file names no subsystems; reactions are grouped by the subsystem or pathway that their identifiers have in BiGG, VMH, KEGG or MetaCyc, so a group may be only a fragment of its pathway.

1. Benzaldehyde dehydrogenase, EC 1.2.1.28, 1.2.1.29
   Benzaldehyde + H2O + Nicotinamide adenine dinucleotide ⇌ Benzoate + 2 H+ + Nicotinamide adenine dinucleotide - reduced  (cytosol)
   Genes: k141_145_6
   Rhea 11840, 11841; KEGG R01419, R01486; MetaNetX MNXR96365

2. Benzoate CoA ligase, EC 6.2.1.25
   ATP + Benzoate + Coenzyme A + 4 H+ → AMP + Benzoyl-CoA + Diphosphate  (cytosol)
   Genes: k141_49_4
   Rhea 10132, 10133; KEGG R01422; MetaNetX MNXR96223

3. Benzoylsuccinyl-CoA thiolase
   Coenzyme A + 4 H+ + O-Succinylbenzoyl-CoA ⇌ Benzoyl-CoA + Succinyl-CoA  (cytosol)
   MetaNetX MNXR96324

4. Benzylsuccinate synthase, EC 4.1.99.11
   Fumarate + Toluene ⇌ Benzylsuccinate  (cytosol)
   Genes: k141_118_31 and k141_118_32
   Rhea 10416, 10417; KEGG R05598; MetaNetX MNXR96369

5. Phenylitaconyl-CoA hydratase, EC 4.2.1.-
   H2O + E-Phenylitaconyl-CoA ⇌ (Hydroxymethylphenyl)succinyl-CoA  (cytosol)
   Genes: k141_123_68
   KEGG R05599; MetaNetX MNXR102822

6. 2-[hydroxy(phenyl)methyl]-succinyl-CoA dehydrogenase
   (Hydroxymethylphenyl)succinyl-CoA + Nicotinamide adenine dinucleotide ⇌ H+ + Nicotinamide adenine dinucleotide - reduced + O-Succinylbenzoyl-CoA  (cytosol)
   Genes: k141_153_8 and k141_47_69
   MetaNetX MNXR100668

7. 4-hydroxybenzaldehyde dehydrogenase, EC 1.2.1.28, 1.2.1.64
   4-Hydroxybenzaldehyde + H2O + Nicotinamide adenine dinucleotide ⇌ 4-Hydroxybenzoate + 2 H+ + Nicotinamide adenine dinucleotide - reduced  (cytosol)
   Genes: k141_145_6
   Rhea 20305, 20306; KEGG R01293; MetaNetX MNXR105209